A KEGG organism pathway
Organism: Lysinibacillus macroides (Prokaryotes > Bacteria > Bacilli > Lysinibacillus)
The steps and any description are KEGG's general ones. This genome's genes are matched to them by orthology.

Reaction sequence 1:
(1) Oxaloacetate + Acetyl-CoA => Citrate. Citrate + CoA <=> Acetyl-CoA + H2O + Oxaloacetate (R00351, EC 2.3.3.1, 2.3.3.5). Catalysed by citrate synthase: citZ (I6G82_03105).
(2) Citrate => Isocitrate. Citrate <=> cis-Aconitate + H2O (R01325, EC 4.2.1.3). Catalysed by aconitate hydratase: acnA (I6G82_08170). Then: Isocitrate <=> cis-Aconitate + H2O (R01900, EC 4.2.1.3). Catalysed by aconitate hydratase: acnA. Alternatively: Citrate <=> Isocitrate (R01324, EC 4.2.1.3). Catalysed by aconitate hydratase: acnA.
(3) Isocitrate => 2-Oxoglutarate. Isocitrate + NADP+ <=> Oxalosuccinate + NADPH + H+ (R01899, EC 1.1.1.42). Catalysed by isocitrate dehydrogenase: icd (I6G82_03110). Then: Oxalosuccinate <=> 2-Oxoglutarate + CO2 (R00268, EC 1.1.1.42). Catalysed by isocitrate dehydrogenase: icd. Alternatively: Isocitrate + NADP+ <=> 2-Oxoglutarate + CO2 + NADPH + H+ (R00267, EC 1.1.1.42). Catalysed by isocitrate dehydrogenase: icd.

Reaction sequence 2:
(1) L-Glutamate => N-Acetyl-L-glutamate. Acetyl-CoA + L-Glutamate <=> CoA + N-Acetyl-L-glutamate (R00259, EC 2.3.1.1). Catalysed by glutamate N-acetyltransferase / amino-acid N-acetyltransferase: argJ (I6G82_02335).
(2) N-Acetyl-L-glutamate => N-Acetyl-L-glutamate 5-phosphate. ATP + N-Acetyl-L-glutamate <=> ADP + N-Acetyl-L-glutamate 5-phosphate (R02649, EC 2.7.2.8). Catalysed by acetylglutamate kinase: argB (I6G82_02340).
(3) N-Acetyl-L-glutamate 5-phosphate => N-Acetyl-L-glutamate 5-semialdehyde. N-Acetyl-L-glutamate 5-semialdehyde + Orthophosphate + NADP+ <=> N-Acetyl-L-glutamate 5-phosphate + NADPH + H+ (R03443, EC 1.2.1.38). Catalysed by N-acetyl-gamma-glutamyl-phosphate reductase: I6G82_02330.
(4) N-Acetyl-L-glutamate 5-semialdehyde => N-Acetylornithine. N-Acetylornithine + 2-Oxoglutarate <=> N-Acetyl-L-glutamate 5-semialdehyde + L-Glutamate (R02283, EC 2.6.1.11). Catalysed by acetylornithine/N-succinyldiaminopimelate aminotransferase: I6G82_02345, I6G82_23055.
(5) N-Acetylornithine => L-Ornithine. N-Acetylornithine + H2O <=> Acetate + L-Ornithine (R00669, EC 3.5.1.16). Catalysed by acetylornithine deacetylase: I6G82_09220. Alternatively: N-Acetylornithine + L-Glutamate <=> L-Ornithine + N-Acetyl-L-glutamate (R02282, EC 2.3.1.35). Catalysed by glutamate N-acetyltransferase / amino-acid N-acetyltransferase: argJ.

Reaction sequence 3:
(1) 3-Methyl-2-oxobutanoic acid + Acetyl-CoA => alpha-Isopropylmalate. alpha-Isopropylmalate + CoA <=> Acetyl-CoA + 3-Methyl-2-oxobutanoic acid + H2O (R01213, EC 2.3.3.13). Catalysed by 2-isopropylmalate synthase: I6G82_21125.
(2) alpha-Isopropylmalate => (2R,3S)-3-Isopropylmalate. alpha-Isopropylmalate <=> 2-Isopropylmaleate + H2O (R03968, EC 4.2.1.33). Catalysed by 3-isopropylmalate/(R)-2-methylmalate dehydratase large subunit: leuC (I6G82_06155); 3-isopropylmalate/(R)-2-methylmalate dehydratase small subunit: leuD (I6G82_06160). Then: (2R,3S)-3-Isopropylmalate <=> 2-Isopropylmaleate + H2O (R04001, EC 4.2.1.33). Catalysed by 3-isopropylmalate/(R)-2-methylmalate dehydratase large subunit: leuC; 3-isopropylmalate/(R)-2-methylmalate dehydratase small subunit: leuD.
(3) (2R,3S)-3-Isopropylmalate => 4-Methyl-2-oxopentanoate. (2R,3S)-3-Isopropylmalate + NAD+ <=> (2S)-2-Isopropyl-3-oxosuccinate + NADH + H+ (R04426, EC 1.1.1.85). Catalysed by 3-isopropylmalate dehydrogenase: leuB (I6G82_06150). Then: 4-Methyl-2-oxopentanoate + CO2 <=> (2S)-2-Isopropyl-3-oxosuccinate (R01652). Non-enzymatic.

Reaction sequence 4 (genes listed for only part of it):
(1) Pyruvate => (S)-2-Acetolactate. (S)-2-Acetolactate + CO2 <=> 2 Pyruvate (R00226, EC 2.2.1.6). Catalysed by acetolactate synthase I/II/III large subunit: ilvB (I6G82_06135); acetolactate synthase I/III small subunit: ilvN (I6G82_06140).
(2) (S)-2-Acetolactate <=> 3-Hydroxy-3-methyl-2-oxobutanoic acid (R05071, EC 1.1.1.86). Catalysed by ketol-acid reductoisomerase: ilvC (I6G82_06145).
(3) 3-Hydroxy-3-methyl-2-oxobutanoic acid => (R)-2,3-Dihydroxy-3-methylbutanoate. (R)-2,3-Dihydroxy-3-methylbutanoate + NADP+ <=> 3-Hydroxy-3-methyl-2-oxobutanoic acid + NADPH + H+ (R04440, EC 1.1.1.86). Catalysed by ketol-acid reductoisomerase: ilvC.
- Alternative to steps 2-3: (S)-2-Acetolactate => (R)-2,3-Dihydroxy-3-methylbutanoate. (R)-2,3-Dihydroxy-3-methylbutanoate + NADP+ <=> (S)-2-Acetolactate + NADPH + H+ (R04439, EC 1.1.1.86). Catalysed by ketol-acid reductoisomerase: ilvC.
(4) (R)-2,3-Dihydroxy-3-methylbutanoate => 3-Methyl-2-oxobutanoic acid. (R)-2,3-Dihydroxy-3-methylbutanoate <=> 3-Methyl-2-oxobutanoic acid + H2O (R04441, EC 4.2.1.9). Catalysed by dihydroxy-acid dehydratase: ilvD (I6G82_06130).
(5) 3-Methyl-2-oxobutanoic acid <=> L-Valine. Reaction R01214. No gene is listed for this step.
(6) New starting compound: 2-Oxobutanoate => (S)-2-Aceto-2-hydroxybutanoate. Pyruvate + 2-Oxobutanoate <=> (S)-2-Aceto-2-hydroxybutanoate + CO2 (R08648, EC 2.2.1.6). Catalysed by acetolactate synthase I/II/III large subunit: ilvB; acetolactate synthase I/III small subunit: ilvN.
(7) (S)-2-Aceto-2-hydroxybutanoate <=> (R)-3-Hydroxy-3-methyl-2-oxopentanoate (R05069, EC 1.1.1.86). Catalysed by ketol-acid reductoisomerase: ilvC.
(8) (R)-3-Hydroxy-3-methyl-2-oxopentanoate => (R)-2,3-Dihydroxy-3-methylpentanoate. (R)-2,3-Dihydroxy-3-methylpentanoate + NADP+ <=> (R)-3-Hydroxy-3-methyl-2-oxopentanoate + NADPH + H+ (R05068, EC 1.1.1.86). Catalysed by ketol-acid reductoisomerase: ilvC.
(9) (R)-2,3-Dihydroxy-3-methylpentanoate => (S)-3-Methyl-2-oxopentanoic acid. (R)-2,3-Dihydroxy-3-methylpentanoate <=> (S)-3-Methyl-2-oxopentanoic acid + H2O (R05070, EC 4.2.1.9). Catalysed by dihydroxy-acid dehydratase: ilvD.
(10) (S)-3-Methyl-2-oxopentanoic acid <=> L-Isoleucine. Reaction R02199. No gene is listed for this step.

Reaction sequence 5 (genes listed for only part of it):
(1) Pyruvate => (R)-2-Methylmalate. Reaction R07399. No gene is listed for this step.
(2) (R)-2-Methylmalate => 2-Methylmaleate. (R)-2-Methylmalate <=> 2-Methylmaleate + H2O (R03896, EC 4.2.1.35). Catalysed by 3-isopropylmalate/(R)-2-methylmalate dehydratase large subunit: leuC; 3-isopropylmalate/(R)-2-methylmalate dehydratase small subunit: leuD.
(3) 2-Methylmaleate => D-erythro-3-Methylmalate. 2-Methylmaleate + H2O <=> D-erythro-3-Methylmalate (R03898, EC 4.2.1.35). Catalysed by 3-isopropylmalate/(R)-2-methylmalate dehydratase large subunit: leuC; 3-isopropylmalate/(R)-2-methylmalate dehydratase small subunit: leuD.
(4) D-erythro-3-Methylmalate => 2-Oxobutanoate. 2-Oxobutanoate + CO2 + NADH + H+ <=> D-erythro-3-Methylmalate + NAD+ (R00994, EC 1.1.1.85). Catalysed by 3-isopropylmalate dehydrogenase: leuB.

Further reactions:
- L-Aspartate => 4-Phospho-L-aspartate. ATP + L-Aspartate <=> ADP + 4-Phospho-L-aspartate (R00480, EC 2.7.2.4). Catalysed by aspartate kinase: I6G82_03415, I6G82_08905.
- 4-Phospho-L-aspartate => L-Aspartate 4-semialdehyde. L-Aspartate 4-semialdehyde + Orthophosphate + NADP+ <=> 4-Phospho-L-aspartate + NADPH + H+ (R02291, EC 1.2.1.11). Catalysed by aspartate-semialdehyde dehydrogenase: I6G82_13040.
- Links 2-Oxoglutarate + L-Phenylalanine and L-Glutamate + Phenylpyruvate. L-Phenylalanine + 2-Oxoglutarate <=> Phenylpyruvate + L-Glutamate (R00694, EC 2.6.1.1). Catalysed by aspartate aminotransferase: I6G82_10580, I6G82_17310.
- Links 2-Oxoglutarate + L-Tyrosine and L-Glutamate + 3-(4-Hydroxyphenyl)pyruvate. L-Tyrosine + 2-Oxoglutarate <=> 3-(4-Hydroxyphenyl)pyruvate + L-Glutamate (R00734, EC 2.6.1.1). Catalysed by aspartate aminotransferase: I6G82_10580, I6G82_17310.
- 2-Oxoglutarate => Succinyl-CoA. 2 Reduced ferredoxin + Succinyl-CoA + CO2 + 2 H+ <=> 2 Oxidized ferredoxin + 2-Oxoglutarate + CoA (R01197, EC 1.2.7.11, 1.2.7.3). Catalysed by 2-oxoglutarate/2-oxoacid ferredoxin oxidoreductase subunit alpha: I6G82_12935; 2-oxoglutarate/2-oxoacid ferredoxin oxidoreductase subunit beta: I6G82_12930.
- 2-Oxoglutarate => Succinyl-CoA. 2-Oxoglutarate + CoA + NAD+ <=> Succinyl-CoA + CO2 + NADH + H+ (R08549, EC 1.2.1.105). Catalysed by 2-oxoglutarate dehydrogenase E1 component: I6G82_07545; dihydrolipoyl dehydrogenase: lpdA (I6G82_05560), lpdA (I6G82_14215); 2-oxoglutarate dehydrogenase E2 component (dihydrolipoamide succinyltransferase): odhB (I6G82_07550).
- 2-Oxoadipate => Glutaryl-CoA. 2-Oxoadipate + CoA + NAD+ <=> Glutaryl-CoA + CO2 + NADH + H+ (R01933, EC 1.2.1.-). Catalysed by dihydrolipoyl dehydrogenase: lpdA; 2-oxoglutarate dehydrogenase E2 component (dihydrolipoamide succinyltransferase): odhB.
- 2-Oxoadipate <=> L-2-Aminoadipate. L-2-Aminoadipate + 2-Oxoglutarate <=> 2-Oxoadipate + L-Glutamate (R01939, EC 2.6.1.39). Catalysed by 2-aminoadipate transaminase: I6G82_05840.
- Pyruvate => Acetyl-CoA. Pyruvate + CoA + NAD+ <=> Acetyl-CoA + CO2 + NADH + H+ (R00209, EC 1.2.1.104). Catalysed by pyruvate dehydrogenase E1 component subunit alpha: pdhA (I6G82_14230); pyruvate dehydrogenase E1 component subunit beta: I6G82_14225; dihydrolipoyl dehydrogenase: lpdA; pyruvate dehydrogenase E2 component (dihydrolipoyllysine-residue acetyltransferase): I6G82_14220.
- Pyruvate => Acetyl-CoA. 2 Reduced ferredoxin + Acetyl-CoA + CO2 + 2 H+ <=> 2 Oxidized ferredoxin + Pyruvate + CoA (R01196, EC 1.2.7.11). Catalysed by 2-oxoglutarate/2-oxoacid ferredoxin oxidoreductase subunit alpha: I6G82_12935; 2-oxoglutarate/2-oxoacid ferredoxin oxidoreductase subunit beta: I6G82_12930.
- 3-Methyl-2-oxobutanoic acid => 2-Methylpropanoyl-CoA. 3-Methyl-2-oxobutanoic acid + CoA + NAD+ <=> 2-Methylpropanoyl-CoA + CO2 + NADH + H+ (R01210, EC 1.2.1.25). Catalysed by 2-oxoisovalerate dehydrogenase E1 component subunit alpha: I6G82_05565; 2-oxoisovalerate dehydrogenase E1 component subunit beta: I6G82_05570; dihydrolipoyl dehydrogenase: lpdA; 2-oxoisovalerate dehydrogenase E2 component (dihydrolipoyl transacylase): I6G82_05575.
- (S)-3-Methyl-2-oxopentanoic acid => (S)-2-Methylbutanoyl-CoA. (S)-3-Methyl-2-oxopentanoic acid + CoA + NAD+ <=> (S)-2-Methylbutanoyl-CoA + CO2 + NADH + H+ (R03171, EC 1.2.1.25). Catalysed by 2-oxoisovalerate dehydrogenase E1 component subunit alpha: I6G82_05565; 2-oxoisovalerate dehydrogenase E1 component subunit beta: I6G82_05570; dihydrolipoyl dehydrogenase: lpdA; 2-oxoisovalerate dehydrogenase E2 component (dihydrolipoyl transacylase): I6G82_05575.
- Oxaloacetate <=> L-Aspartate. L-Aspartate + 2-Oxoglutarate <=> Oxaloacetate + L-Glutamate (R00355, EC 2.6.1.1). Catalysed by aspartate aminotransferase: I6G82_10580, I6G82_17310.
- alpha-Isopropylmalate => (2R,3S)-3-Isopropylmalate. (2R,3S)-3-Isopropylmalate <=> alpha-Isopropylmalate (R10170, EC 4.2.1.33). Catalysed by 3-isopropylmalate/(R)-2-methylmalate dehydratase large subunit: leuC; 3-isopropylmalate/(R)-2-methylmalate dehydratase small subunit: leuD.
- (2R,3S)-3-Isopropylmalate => 4-Methyl-2-oxopentanoate. (2R,3S)-3-Isopropylmalate + NAD+ <=> 4-Methyl-2-oxopentanoate + CO2 + NADH + H+ (R10052, EC 1.1.1.85). Catalysed by 3-isopropylmalate dehydrogenase: leuB.
- 4-Methyl-2-oxopentanoate => 3-Methylbutanoyl-CoA. 4-Methyl-2-oxopentanoate + CoA + NAD+ <=> 3-Methylbutanoyl-CoA + CO2 + NADH + H+ (R01651, EC 1.2.1.25). Catalysed by 2-oxoisovalerate dehydrogenase E1 component subunit alpha: I6G82_05565; 2-oxoisovalerate dehydrogenase E1 component subunit beta: I6G82_05570; dihydrolipoyl dehydrogenase: lpdA; 2-oxoisovalerate dehydrogenase E2 component (dihydrolipoyl transacylase): I6G82_05575.
- L-Alanine <=> Pyruvate. L-Alanine + Glyoxylate <=> Pyruvate + Glycine (R00369, EC 2.6.1.-). Catalysed by 2-aminoadipate transaminase: I6G82_05840.
- 2-(2'-Methylthio)ethylmalic acid <=> 3-(2'-Methylthio)ethylmalic acid (R08620, EC 4.2.1.170). Catalysed by 3-isopropylmalate/(R)-2-methylmalate dehydratase large subunit: leuC.
- 2-(3'-Methylthio)propylmalic acid <=> 3-(3'-Methylthio)propylmalic acid (R08624, EC 4.2.1.170). Catalysed by 3-isopropylmalate/(R)-2-methylmalate dehydratase large subunit: leuC.
- 2-(4'-Methylthio)butylmalic acid <=> 3-(4'-Methylthio)butylmalic acid (R08628, EC 4.2.1.170). Catalysed by 3-isopropylmalate/(R)-2-methylmalate dehydratase large subunit: leuC.
- 2-(5'-Methylthio)pentylmalic acid <=> 3-(5'-Methylthio)pentylmalic acid (R08634, EC 4.2.1.170). Catalysed by 3-isopropylmalate/(R)-2-methylmalate dehydratase large subunit: leuC.
- 2-(6'-Methylthio)hexylmalic acid <=> 3-(6'-Methylthio)hexylmalic acid (R08641, EC 4.2.1.170). Catalysed by 3-isopropylmalate/(R)-2-methylmalate dehydratase large subunit: leuC.
- 2-(7'-Methylthio)heptylmalic acid <=> 3-(7'-Methylthio)heptylmalic acid (R08645, EC 4.2.1.170). Catalysed by 3-isopropylmalate/(R)-2-methylmalate dehydratase large subunit: leuC.

The pathway described above: 2-Oxocarboxylic acid metabolism - Lysinibacillus macroides
KEGG pathway lmac01210
Class: Pathway map

Modules complete in this genome:
- Ornithine biosynthesis, glutamate => ornithine (M00028)
- Citrate cycle, first carbon oxidation, oxaloacetate => 2-oxoglutarate (M00010)
- Citrate cycle, second carbon oxidation, 2-oxoglutarate => oxaloacetate (M00011)
- Leucine biosynthesis, 2-oxoisovalerate => 2-oxoisocaproate (M00432)
- Pyruvate oxidation, pyruvate => acetyl-CoA (M00307)
